One subsystem of bin_148 (David-Lee86/min-com-choc), a genome-scale metabolic model of an organism or community that the file does not name: 3 reactions and 1 gene.

1. LMTase
   S-adenosyl-L-methionine + a phosphatidylethanolamine => a phosphatidyl-N-methylethanolamine + S-adenosyl-L-homocysteine + H+  (cytosol)
   Genes: bin_148_contig18_95363_96088_-

2. PLMT
   S-adenosyl-L-methionine + a phosphatidyl-N-methylethanolamine => a phosphatidyl-N-dimethylethanolamine + H+ + S-adenosyl-L-homocysteine  (cytosol)
   Genes: bin_148_contig18_95363_96088_-

3. phosphatidyl-N-dimethylethanolamine N-methyltransferase
   S-adenosyl-L-methionine + a phosphatidyl-N-dimethylethanolamine => a phosphatidylcholine + S-adenosyl-L-homocysteine + H+  (cytosol)
   Genes: bin_148_contig18_95363_96088_-

Subsystem: phosphatidylcholine biosynthesis V